Reactions with no subsystem in an organism or community that the file does not name
Subsystem of E_coli_HM605 (behzadk/ParaGEM), a genome-scale metabolic model of an organism or community that the file does not name. It holds 16 reactions and 17 genes.

1. Alcohol dehydrogenase (propanol), EC 1.1.1.202
   NAD+ + 1-Propanol <-> H+ + NADH + Propanal  (cytosol)
   Genes: EIL75811_1

2. Acetaldehyde:ferredoxin oxidoreductase
   Acetaldehyde + H2O + Ferredoxin (oxidized form 4:2) -> Acetate + 3 H+ + Ferredoxin (reduced form 4:2)  (cytosol)
   Genes: EIL72704_1

3. 4 carboxymuconolactone decarboxylase, EC 4.1.1.44
   4-Carboxymuconolactone -> CO2 + H+ + 5-Oxo-4,5-dihydrofuran-2-acetate  (cytosol)

4. Flavodoxin reductase (NADPH), EC 1.19.1.1, 1.19.1.
   H+ + NADPH + Flavodoxin (oxidized) - obsolete -> NADP+ + Flavodoxin (reduced) - obsolete  (cytosol)
   Genes: (EIL75803_1 and EIL79167_1) or (EIL78135_1 and EIL79831_1) or (EIL78139_1 and EIL79167_1) or (EIL79831_1 and EIL81935_1)

5. Glutaredoxin reductase, EC 1.8.4.2
   Glutaredoxin (oxidized) + 2 Reduced glutathione -> Glutaredoxin (reduced) + Oxidized glutathione  (cytosol)
   Genes: EIL72881_1 or EIL76226_1 or EIL76867_1 or EIL79751_1

6. SCYSSL
   2 Reduced glutathione + S-Sulfo-L-cysteine <-> L-Cysteine + Oxidized glutathione + H+ + Sulfite  (cytosol)

7. Biomass reaction
   0.00022315 10-Formyltetrahydrofolate [cytosol] + 0.514035 L-Alanine [cytosol] + 0.00022315 S-Adenosyl-L-methionine [cytosol] + 0.295991 L-Arginine [cytosol] + 0.241217 L-Asparagine [cytosol] + 0.241217 L-Aspartate [cytosol] + 54.1613 ATP [cytosol] + 0.00520851 Calcium [cytosol] + 0.00520851 Chloride [cytosol] + 0.000576388 CoA [cytosol] + 0.000100067 Co2+ [cytosol] + 0.133598 CTP [cytosol] + 0.000709478 Cu2+ [cytosol] + 0.0916417 L-Cysteine [cytosol] + 0.0261836 DATP [cytosol] + 0.0270352 DCTP [cytosol] + 0.0270352 DGTP [cytosol] + 0.0261836 DTTP [cytosol] + 0.00022315 FAD [cytosol] + 0.00671952 Fe2+ [cytosol] + 0.00781326 Fe3+ [cytosol] + 0.263337 L-Glutamine [cytosol] + 0.263337 L-Glutamate [cytosol] + 0.613051 Glycine [cytosol] + 0.215241 GTP [cytosol] + 48.6343 H2O [cytosol] + 0.0948018 L-Histidine [cytosol] + 0.290725 L-Isoleucine [cytosol] + 0.195325 Potassium [cytosol] + 0.0194691 KDO(2)-lipid IV(A) [periplasm] + 0.450835 L-Leucine [cytosol] + 0.343392 L-Lysine [cytosol] + 0.15379 L-Methionine [cytosol] + 0.00868085 Magnesium [cytosol] + 0.00022315 5,10-Methylenetetrahydrofolate [cytosol] + 0.000691466 Mn2+ [cytosol] + 0.000100067 Menaquinol 8 [cytosol] + 0.0139034 Two disacharide linked murein units, pentapeptide crosslinked tetrapeptide (A2pm->D-ala) (middle of chain) [periplasm] + 0.00183223 NAD+ [cytosol] + 0.000447301 NADP+ [cytosol] + 0.01788 Phosphatidylethanolamine (dihexadecanoyl, n-C16:0) [cytosol] + 0.045977 Phosphatidylethanolamine (dihexadecanoyl, n-C16:0) [periplasm] + 0.0541905 Phosphatidylethanolamine (dihexadec-9enoyl, n-C16:1) [cytosol] + 0.0210742 Phosphatidylethanolamine (dihexadec-9enoyl, n-C16:1) [periplasm] + 0.18539 L-Phenylalanine [cytosol] + 0.00022315 Protoheme [cytosol] + 0.221204 L-Proline [cytosol] + 0.00022315 Pyridoxal 5'-phosphate [cytosol] + 0.00022315 Riboflavin [cytosol] + 0.215937 L-Serine [cytosol] + 0.00022315 Siroheme [cytosol] + 0.00434092 Sulfate [cytosol] + 0.00022315 5,6,7,8-Tetrahydrofolate [cytosol] + 0.00022315 Thiamine diphosphate [cytosol] + 0.253858 L-Threonine [cytosol] + 0.0568813 L-Tryptophan [cytosol] + 0.137989 L-Tyrosine [cytosol] + 0.144201 UTP [cytosol] + 0.423447 L-Valine [cytosol] + 0.00034123 Zinc [cytosol] -> 53.9864 ADP [cytosol] + 53.9864 H+ [cytosol] + 53.982 Phosphate [cytosol] + 0.774424 Diphosphate [cytosol]

8. Acetohydroxy acid isomeroreductase, EC 1.1.1.86
   (S)-2-Acetolactate + H+ + NADPH -> (R)-2,3-Dihydroxy-3-methylbutanoate + NADP+  (cytosol)
   Genes: EIL80893_1

9. 3-ketoacyl-CoA thiolase, EC 2.3.1.9
   3-Oxohexanoyl-CoA + CoA -> Acetyl-CoA + Butanoyl-CoA  (cytosol)
   Genes: EIL71099_1 or EIL80982_1

10. 3-ketoacyl-CoA thiolase, EC 2.3.1.9
   3-Oxooctanoyl-CoA + CoA -> Acetyl-CoA + Hexanoyl-CoA (n-C6:0CoA)  (cytosol)
   Genes: EIL71099_1 or EIL80982_1

11. 3-ketoacyl-CoA thiolase, EC 2.3.1.9
   3-Oxodecanoyl-CoA + CoA -> Acetyl-CoA + Octanoyl-CoA (n-C8:0CoA)  (cytosol)
   Genes: EIL71099_1 or EIL80982_1

12. 3-ketoacyl-CoA thiolase, EC 2.3.1.9
   3-Oxododecanoyl-CoA + CoA -> Acetyl-CoA + Decanoyl-CoA (n-C10:0CoA)  (cytosol)
   Genes: EIL71099_1 or EIL80982_1

13. 3-ketoacyl-CoA thiolase, EC 2.3.1.9
   3-Oxotetradecanoyl-CoA + CoA -> Acetyl-CoA + Dodecanoyl-CoA (n-C12:0CoA)  (cytosol)
   Genes: EIL71099_1 or EIL80982_1

14. 3-ketoacyl-CoA thiolase, EC 2.3.1.9
   3-Oxohexadecanoyl-CoA + CoA -> Acetyl-CoA + Tetradecanoyl-CoA (n-C14:0CoA)  (cytosol)
   Genes: EIL71099_1 or EIL80982_1

15. Phosphonate hydrogenase (periplasm)
   H2O + Phosphonate -> H2 + Phosphate  (periplasm)
   Genes: EIL75149_1

16. Xylose isomerase, EC 5.3.1.5
   D-Fructose -> D-Glucose  (cytosol)
   Genes: EIL79793_1